One subsystem of EMBL GEMs Staphylococcus simulans FDAARGOS 124, a genome-scale metabolic model of Staphylococcus simulans FDAARGOS 124: 9 reactions and 8 genes.
The model file names no subsystems; reactions are grouped by the subsystem or pathway that their identifiers have in BiGG, VMH, KEGG or MetaCyc, so a group may be only a fragment of its pathway.

- 2-Dehydro-3-deoxy-D-gluconate 6-phosphate → Glyceraldehyde 3-phosphate + Pyruvate in the cytosol. 2-dehydro-3-deoxy-phosphogluconate aldolase (EC 4.1.2.55), encoded by WP_061055228.1.
- Glyceraldehyde 3-phosphate + Sedoheptulose 7-phosphate ⇌ D-Erythrose 4-phosphate + D-Fructose 6-phosphate in the cytosol. Transaldolase (EC 2.2.1.2), encoded by MUA87_RS05430 [WP_002481250_1].
- D-Erythrose 4-phosphate + D-Xylulose 5-phosphate ⇌ D-Fructose 6-phosphate + Glyceraldehyde 3-phosphate in the cytosol. Transketolase (EC 2.2.1.1), encoded by tkt [WP_002480854_1].
- Alpha-D-Ribose 5-phosphate + D-Xylulose 5-phosphate ⇌ Glyceraldehyde 3-phosphate + Sedoheptulose 7-phosphate in the cytosol. Transketolase (EC 2.2.1.1), encoded by tkt [WP_002480854_1].
- D-Glucose 6-phosphate + NADP+ ⇌ 6-phospho-D-glucono-1,5-lactone + H+ + NADPH in the cytosol. Glucose 6-phosphate dehydrogenase (EC 1.1.1.49), encoded by zwf [WP_002481003_1].
- 6-phospho-D-glucono-1,5-lactone + H2O → 6-Phospho-D-gluconate + H+ in the cytosol. 6-phosphogluconolactonase (EC 3.1.1.31), encoded by WP_002481697.1.
- 6-Phospho-D-gluconate + NADP+ → CO2 + NADPH + D-Ribulose 5-phosphate in the cytosol. Phosphogluconate dehydrogenase (EC 1.1.1.44), encoded by gnd [WP_002481005_1].
- D-Ribulose 5-phosphate ⇌ D-Xylulose 5-phosphate in the cytosol. Ribulose 5-phosphate 3-epimerase (EC 5.1.3.1), encoded by WP_002480656.1.
- Alpha-D-Ribose 5-phosphate ⇌ D-Ribulose 5-phosphate in the cytosol. Ribose-5-phosphate isomerase (EC 5.3.1.6), encoded by MUA87_RS03035 [WP_031262441_1].

Genes: WP_061055228.1, zwf, gnd, WP_002481697.1, WP_002480656.1, MUA87_RS03035, MUA87_RS05430, tkt

Subsystem: Pentose phosphate pathway